Galactose metabolism in Streptococcus mutans UA159
Subsystem of EMBL GEMs Streptococcus mutans UA159, a genome-scale metabolic model of Streptococcus mutans UA159. It holds 4 reactions and 5 genes.
The model file names no subsystems; reactions are grouped by the subsystem or pathway that their identifiers have in BiGG, VMH, KEGG or MetaCyc, so a group may be only a fragment of its pathway.

1. 6-phospho-beta-galactosidase (6PGALSZ)
   H2O + Lactose-6-phosphate => D-Glucose + D-Galactose 6-phosphate  (cytosol)
   Genes: NP_721838.1

2. Galactose-6-phosphate isomerase (GAL6PI)
   D-Galactose 6-phosphate <=> D-Tagatose 6-phosphate  (cytosol)
   Genes: NP_721843.1 and NP_721844.1

3. Galactose 1 phosphate uridylyltransferase (GALT), EC 2.7.7.64
   Alpha-D-Galactose 1-phosphate + H+ + UTP <=> Diphosphate + UDPgalactose  (cytosol)
   Genes: NP_721295.1

4. Raffinose galactohydrolase (RAFGH), EC 3.2.1.22
   H2O + Raffinose => D-Galactose + Sucrose  (cytosol)
   Genes: NP_721286.1